Lysine metabolism in Stenotrophomonas maltophilia EPM1
Subsystem of AGORA2 Stenotrophomonas maltophilia EPM1, a genome-scale metabolic model of Stenotrophomonas maltophilia EPM1, version 2.01. It holds 13 reactions and 17 genes.

reaction | equation | compartment | EC | gene rule | PMID
ACCOALYS2: Lysine biosynthesis AAA pathway 2/AcetylCoA to Lysine | N2-Acetyl-L-aminoadipyl-delta-phosphate + NADPH -> N2-Acetyl-L-aminoadipate semialdehyde + NADP+ + phosphate | cytosol | - | EPM1_RS05915 or K7574_RS14520 [WP_005410484.1] | -
CELYSOR: N2-(D-1-carboxylethyl)-L-lysine:NADP+ oxidoreductase (L-lysine-forming) | H2O + Lysopine + NADP+ <-> H+ + L-lysine + NADPH + Pyruvate | cytosol | - | proC [WP_005408367.1] or EPM1_RS15715 | -
LYSAM: Lysine 2,3-aminomutase (EC 5.4.3.2) | L-lysine <-> (3S)-3,6-Diaminohexanoate | cytosol | 5.4.3.2 | EPM1_RS06455 | -
LYSDC: lysine decarboxylase | H+ + L-lysine -> 1,5-Diaminopentane + CO2 | cytosol | 4.1.1.18 | WP_005414729.1 or EPM1_RS07920 | -
LYSR: Lysine racemase | L-lysine <-> D-lysine | cytosol | - | EPM1_RS05220 | -
HMR_6975: HMR 6975 | S-Adenosyl-L-methionine + Peptidyl-L-lysine -> Protein N6-Methyl-L-Lysine + S-Adenosyl-L-homocysteine | cytosol | 2.1.1.43 | EPM1_RS06470 | -
HMR_6976: S-Adenosyl-L-Methionine:Cytochrome-C-L-Lysine N6-Methyltransferase | Protein N6-Methyl-L-Lysine + S-Adenosyl-L-methionine -> Protein N6,N6-dimethyl-L-lysine + S-Adenosyl-L-homocysteine | cytosol | 2.1.1.43 | EPM1_RS06470 | -
L2A6ODs: L-2-Amino-6-oxopimelate conversion to 2,3,4,5-Tetrahydrodipicolinate (spontaneous) | L-2-Amino-6-oxopimelate -> H2O + H+ + 2,3,4,5-Tetrahydrodipicolinate | cytosol | - | - | -
THDPS: tetrahydrodipicolinate succinylase | H2O + Succinyl-CoA + 2,3,4,5-Tetrahydrodipicolinate -> CoA + N-Succinyl-2-L-amino-6-oxoheptanedioate | cytosol | 2.3.1.117 | (EPM1_RS14020 or WP_005412749.1) or (WP_005412749.1 or EPM1_RS14020) | -
SDPTA: succinyldiaminopimelate transaminase | 2-Oxoglutarate + N-Succinyl-LL-2,6-diaminoheptanedioate <-> L-glutamate + N-Succinyl-2-L-amino-6-oxoheptanedioate | cytosol | 2.6.1.17 | EPM1_RS03835 | -
SDPDS: succinyl-diaminopimelate desuccinylase | H2O + N-Succinyl-LL-2,6-diaminoheptanedioate -> LL-2,6-Diaminoheptanedioate + Succinate | cytosol | 3.5.1.18 | EPM1_RS14010 | -
DAPE: diaminopimelate epimerase | LL-2,6-Diaminoheptanedioate <-> meso-2,6-Diaminoheptanedioate | cytosol | 5.1.1.7 | WP_005414522.1 or EPM1_RS02935 | -
DAPDC: diaminopimelate decarboxylase | meso-2,6-Diaminoheptanedioate + H+ -> CO2 + L-lysine | cytosol | 4.1.1.20 | EPM1_RS15335 or WP_005412537.1 | -

Genes: EPM1_RS05915, K7574_RS14520, proC, EPM1_RS15715, EPM1_RS15335, WP_005412537.1, WP_005414522.1, EPM1_RS02935, EPM1_RS06470, EPM1_RS06455, WP_005414729.1, EPM1_RS07920, EPM1_RS05220, EPM1_RS14010, EPM1_RS03835, EPM1_RS14020, WP_005412749.1